One subsystem of RA9 (SystemsBioinformatics/pub-data), a genome-scale metabolic model of Pseudomonas putida KT2440: 4 reactions and 9 genes.

1. AMP kinase;adenylate kinase, EC 2.7.4.3
   AMP + ATP → 2 ADP  (system)
   Genes: PP_1506

2. ATP synthase;H+-translocating V-ATPase, EC 3.6.3.14
   ADP + H+ + phosphate ⇌ ATP + H2O  (system)
   Genes: PP_4366 or PP_5412 or PP_5413 or PP_5414 or PP_5416 or PP_5417

3. adenylosuccinate synthetase;adenylosuccinate synthase, EC 6.3.4.4
   GTP + IMP + L-aspartate → adenylo-succinate + GDP + 2 H+ + phosphate  (system)
   Genes: PP_4889

4. adenylosuccinate lyase, EC 4.3.2.2
   adenylo-succinate ⇌ AMP + fumarate  (system)
   Genes: PP_4016

Subsystem: adenosine ribonucleotides de novo biosynthesis